EMBL GEMs Pseudoxanthomonas mexicana CCH9 G4: Transport, Inner Membrane
Organism: Pseudoxanthomonas mexicana CCH9 G4
123 reactions and 50 genes.
The model file names no subsystems; reactions are grouped by the subsystem or pathway that their identifiers have in BiGG, VMH, KEGG or MetaCyc, so a group may be only a fragment of its pathway.

reaction | equation | compartment | EC | gene rule | PMID
2-Acyl-sn-glycero-3-phosphoethanolamine (n-C12:0) transporter via facilitated diffusion (periplasm) | 2-Acyl-sn-glycero-3-phosphoethanolamine (n-C12:0) [periplasm] => 2-Acyl-sn-glycero-3-phosphoethanolamine (n-C12:0) [cytosol] | several | - | - | -
2-Acyl-sn-glycero-3-phosphoethanolamine (n-C14:0) transporter via facilitated diffusion (periplasm) | 2-Acyl-sn-glycero-3-phosphoethanolamine (n-C14:0) [periplasm] => 2-Acyl-sn-glycero-3-phosphoethanolamine (n-C14:0) [cytosol] | several | - | - | -
2-Acyl-sn-glycero-3-phosphoethanolamine (n-C14:1) transporter via facilitated diffusion (periplasm) | 2-Acyl-sn-glycero-3-phosphoethanolamine (n-C14:1) [periplasm] => 2-Acyl-sn-glycero-3-phosphoethanolamine (n-C14:1) [cytosol] | several | - | - | -
2-Acyl-sn-glycero-3-phosphoethanolamine (n-C16:0) transporter via facilitated diffusion (periplasm) | 2-Acyl-sn-glycero-3-phosphoethanolamine (n-C16:0) [periplasm] => 2-Acyl-sn-glycero-3-phosphoethanolamine (n-C16:0) [cytosol] | several | - | - | -
2-Acyl-sn-glycero-3-phosphoethanolamine (n-C16:1) transporter via facilitated diffusion (periplasm) | 2-Acyl-sn-glycero-3-phosphoethanolamine (n-C16:1) [periplasm] => 2-Acyl-sn-glycero-3-phosphoethanolamine (n-C16:1) [cytosol] | several | - | - | -
2-Acyl-sn-glycero-3-phosphoethanolamine (n-C18:0) transporter via facilitated diffusion (periplasm) | 2-Acyl-sn-glycero-3-phosphoethanolamine (n-C18:0) [periplasm] => 2-Acyl-sn-glycero-3-phosphoethanolamine (n-C18:0) [cytosol] | several | - | - | -
2-Acyl-sn-glycero-3-phosphoethanolamine (n-C18:1) transporter via facilitated diffusion (periplasm) | 2-Acyl-sn-glycero-3-phosphoethanolamine (n-C18:1) [periplasm] => 2-Acyl-sn-glycero-3-phosphoethanolamine (n-C18:1) [cytosol] | several | - | - | -
2-Acyl-sn-glycero-3-phosphoglycerol (n-C12:0) transporter via facilitated diffusion (periplasm) | 2-Acyl-sn-glycero-3-phosphoglycerol (n-C12:0) [periplasm] => 2-Acyl-sn-glycero-3-phosphoglycerol (n-C12:0) [cytosol] | several | - | - | -
2-Acyl-sn-glycero-3-phosphoglycerol (n-C14:0) transporter via facilitated diffusion (periplasm) | 2-Acyl-sn-glycero-3-phosphoglycerol (n-C14:0) [periplasm] => 2-Acyl-sn-glycero-3-phosphoglycerol (n-C14:0) [cytosol] | several | - | - | -
2-Acyl-sn-glycero-3-phosphoglycerol (n-C14:1) transporter via facilitated diffusion (periplasm) | 2-Acyl-sn-glycero-3-phosphoglycerol (n-C14:1) [periplasm] => 2-Acyl-sn-glycero-3-phosphoglycerol (n-C14:1) [cytosol] | several | - | - | -
2-Acyl-sn-glycero-3-phosphoglycerol (n-C16:0) transporter via facilitated diffusion (periplasm) | 2-Acyl-sn-glycero-3-phosphoglycerol (n-C16:0) [periplasm] => 2-Acyl-sn-glycero-3-phosphoglycerol (n-C16:0) [cytosol] | several | - | - | -
2-Acyl-sn-glycero-3-phosphoglycerol (n-C16:1) transporter via facilitated diffusion (periplasm) | 2-Acyl-sn-glycero-3-phosphoglycerol (n-C16:1) [periplasm] => 2-Acyl-sn-glycero-3-phosphoglycerol (n-C16:1) [cytosol] | several | - | - | -
2-Acyl-sn-glycero-3-phosphoglycerol (n-C18:0) transporter via facilitated diffusion (periplasm) | 2-Acyl-sn-glycero-3-phosphoglycerol (n-C18:0) [periplasm] => 2-Acyl-sn-glycero-3-phosphoglycerol (n-C18:0) [cytosol] | several | - | - | -
2-Acyl-sn-glycero-3-phosphoglycerol (n-C18:1) transporter via facilitated diffusion (periplasm) | 2-Acyl-sn-glycero-3-phosphoglycerol (n-C18:1) [periplasm] => 2-Acyl-sn-glycero-3-phosphoglycerol (n-C18:1) [cytosol] | several | - | - | -
2DHGLCNkt tpp | H+ [periplasm] + 2-Dehydro-D-gluconate [periplasm] => H+ [cytosol] + 2-Dehydro-D-gluconate [cytosol] | several | - | - | -
H+/Isovalerate symport (periplasm) | H+ [periplasm] + 3-Methylbutanoic acid [periplasm] => H+ [cytosol] + 3-Methylbutanoic acid [cytosol] | several | - | - | -
3OXOADPt LPAREN pp RPAREN | H+ [periplasm] + 3-Oxoadipate [periplasm] <=> H+ [cytosol] + 3-Oxoadipate [cytosol] | several | - | - | -
4 hydroxyphenylacetate transport in via proton symport periplasm | H+ [periplasm] + 4-Hydroxyphenylacetate [periplasm] => H+ [cytosol] + 4-Hydroxyphenylacetate [cytosol] | several | - | WP_062354687.1 | -
Acetate reversible transport via proton symport (periplasm) | Acetate [periplasm] + H+ [periplasm] <=> Acetate [cytosol] + H+ [cytosol] | several | - | WP_062354298.1 | -
2-oxoglutarate reversible transport via symport (periplasm) | 2-Oxoglutarate [periplasm] + H+ [periplasm] <=> 2-Oxoglutarate [cytosol] + H+ [cytosol] | several | - | WP_062353052.1 | -
Arginine/agmatine antiport (periplasm) | Agmatine [cytosol] + L-Arginine [periplasm] <=> L-Arginine [cytosol] + Agmatine [periplasm] | several | - | WP_083537855.1 | -
Arsenite transporter via sodium antiport (periplasm) | Arsenite [cytosol] + Sodium [periplasm] => Sodium [cytosol] + Arsenite [periplasm] | several | - | WP_062350228.1 | -
Aspartate transport via proton symport (2 H) (periplasm) | L-Aspartate [periplasm] + 2 H+ [periplasm] => L-Aspartate [cytosol] + 2 H+ [cytosol] | several | - | WP_062354298.1 | -
L-aspartate transport in via proton symport (periplasm) | L-Aspartate [periplasm] + H+ [periplasm] => L-Aspartate [cytosol] + H+ [cytosol] | several | - | WP_062355487.1 | -
Benzoate transport in via proton symport (periplasm) | H+ [periplasm] + Benzoate [periplasm] => H+ [cytosol] + Benzoate [cytosol] | several | - | WP_062354298.1 | -
Lysine/Cadaverine antiporter (periplasm) | 1,5-Diaminopentane [cytosol] + H+ [periplasm] + L-Lysine [periplasm] => H+ [cytosol] + L-Lysine [cytosol] + 1,5-Diaminopentane [periplasm] | several | - | WP_083537855.1 | -
Catechol transport via diffusion   periplasm | Catechol [periplasm] <=> Catechol [cytosol] | several | - | - | -
L-Cysteinylglycine (Cys-Gly) transport via ABC system (periplasm) | ATP [cytosol] + H2O [cytosol] + Cys-Gly [periplasm] => ADP [cytosol] + Cys-Gly [cytosol] + H+ [cytosol] + Phosphate [cytosol] | several | - | - | -
CO2 transporter via diffusion (periplasm) | CO2 [periplasm] <=> CO2 [cytosol] | several | - | none (spontaneous) | -
L-carnitine outward transport (H+ antiport) | L-Carnitine [periplasm] + H+ [periplasm] <=> L-Carnitine [cytosol] + H+ [cytosol] | several | - | WP_062353617.1 or WP_062355798.1 | -
Chromate transport via ABC system (periplasm) | ATP [cytosol] + H2O [cytosol] + Chromate [periplasm] => ADP [cytosol] + H+ [cytosol] + Phosphate [cytosol] + Chromate [cytosol] | several | - | WP_062354795.1 and WP_062354797.1 and WP_062354802.1 and WP_083537814.1 | -
Crotonobetaine transport via ABC system (periplasm) | ATP [cytosol] + H2O [cytosol] + Crotonobetaine [periplasm] => ADP [cytosol] + Crotonobetaine [cytosol] + H+ [cytosol] + Phosphate [cytosol] | several | - | - | -
Cronobetaine outward transport (H+ antiport) | Crotonobetaine [periplasm] + H+ [periplasm] <=> Crotonobetaine [cytosol] + H+ [cytosol] | several | - | WP_062353617.1 or WP_062355798.1 | -
L-cysteine export via ABC system (cytoplasm to periplasm) | ATP [cytosol] + L-Cysteine [cytosol] + H2O [cytosol] => ADP [cytosol] + H+ [cytosol] + Phosphate [cytosol] + L-Cysteine [periplasm] | several | 3.6.3.21 | WP_062351308.1 and WP_062351311.1 | -
D-alanine transport in via proton symport (periplasm) | D-Alanine [periplasm] + H+ [periplasm] => D-Alanine [cytosol] + H+ [cytosol] | several | - | - | -
Ethanol reversible transport via diffusion (periplasm) | Ethanol [periplasm] <=> Ethanol [cytosol] | several | - | none (spontaneous) | -
Fatty-acid--CoA ligase (isobutanoate transport via vectoral Co-A coupling) | ATP [cytosol] + CoA [cytosol] + H+ [periplasm] + Isobutyrate [periplasm] => AMP [cytosol] + H+ [cytosol] + Diphosphate [cytosol] + Isobutyryl-CoA [cytosol] | several | - | WP_062353579.1 | -
Fatty-acid--CoA ligase (butanoate transport via vectoral Co-A coupling) | ATP [cytosol] + CoA [cytosol] + Butyrate (n-C4:0) [periplasm] + H+ [periplasm] => AMP [cytosol] + Butanoyl-CoA [cytosol] + H+ [cytosol] + Diphosphate [cytosol] | several | - | WP_062353579.1 | -
Fatty-acid--CoA ligase (isovalerate transport via vectoral Co-A coupling) | ATP [cytosol] + CoA [cytosol] + H+ [periplasm] + 3-Methylbutanoic acid [periplasm] => AMP [cytosol] + H+ [cytosol] + Diphosphate [cytosol] + Isovaleryl-CoA [cytosol] | several | - | WP_062353579.1 | -
Iron (II) transport via ABC system (GTP) (periplasm) | GTP [cytosol] + H2O [cytosol] + Fe2+ [periplasm] => Fe2+ [cytosol] + GDP [cytosol] + H+ [cytosol] + Phosphate [cytosol] | several | - | WP_062355620.1 | -
Iron (III) transport via ABC system (GTP) (periplasm) | GTP [cytosol] + H2O [cytosol] + Fe3+ [periplasm] => Fe3+ [cytosol] + GDP [cytosol] + H+ [cytosol] + Phosphate [cytosol] | several | - | WP_062355620.1 | -
Enterochelin transport (secretion) | Enterochelin [cytosol] + H+ [periplasm] => H+ [cytosol] + Enterochelin [periplasm] | several | - | WP_062355953.1 | -
Fumarate transport via proton symport (2 H) (periplasm) | Fumarate [periplasm] + 2 H+ [periplasm] => Fumarate [cytosol] + 2 H+ [cytosol] | several | - | WP_062354298.1 | -
Sn-glycerol-3-phosphoethanolamine transport via ABC system (periplasm) | ATP [cytosol] + H2O [cytosol] + Sn-Glycero-3-phosphoethanolamine [periplasm] => ADP [cytosol] + Sn-Glycero-3-phosphoethanolamine [cytosol] + H+ [cytosol] + Phosphate [cytosol] | several | - | - | -
D-galacturonate transport via proton symport, reversible (periplasm) | D-Galacturonate [periplasm] + H+ [periplasm] <=> D-Galacturonate [cytosol] + H+ [cytosol] | several | - | WP_062352823.1 | -
D-gluconate transport via proton symport, reversible (periplasm) | D-Gluconate [periplasm] + H+ [periplasm] <=> D-Gluconate [cytosol] + H+ [cytosol] | several | - | - | -
D-glucose transport in via proton symport (periplasm) | D-Glucose [periplasm] + H+ [periplasm] => D-Glucose [cytosol] + H+ [cytosol] | several | - | WP_062351385.1 | -
D-glucuronate transport via proton symport, reversible (periplasm) | D-Glucuronate [periplasm] + H+ [periplasm] <=> D-Glucuronate [cytosol] + H+ [cytosol] | several | - | WP_062352823.1 | -
L-glutamate transport via proton symport, reversible (periplasm) | L-Glutamate [periplasm] + H+ [periplasm] <=> L-Glutamate [cytosol] + H+ [cytosol] | several | - | WP_062355487.1 | -
Na+/glutamate symport (periplasm) | L-Glutamate [periplasm] + Sodium [periplasm] => L-Glutamate [cytosol] + Sodium [cytosol] | several | - | WP_062354312.1 | -
Glycerol-3-phosphate : phosphate antiporter (periplasm) | Phosphate [cytosol] + Glycerol 3-phosphate [periplasm] => Glycerol 3-phosphate [cytosol] + Phosphate [periplasm] | several | - | - | -
Glycerol transport via channel (periplasm) | Glycerol [cytosol] <=> Glycerol [periplasm] | several | - | none (spontaneous) | -
Glutathione export via ABC system (cytoplasm to periplasm) | ATP [cytosol] + Reduced glutathione [cytosol] + H2O [cytosol] => ADP [cytosol] + H+ [cytosol] + Phosphate [cytosol] + Reduced glutathione [periplasm] | several | - | WP_062351308.1 and WP_062351311.1 | -
H2O transport via diffusion (periplasm) | H2O [periplasm] <=> H2O [cytosol] | several | - | WP_062356715.1 (can also be spontaneous) | -
3-hydroxycinnamic acid transport via proton symport, reversible (periplasm) | 3-hydroxycinnamic acid [periplasm] + H+ [periplasm] <=> 3-hydroxycinnamic acid [cytosol] + H+ [cytosol] | several | - | WP_062355172.1 | -
Hexanoate transport via proton symport, reversible (periplasm) | H+ [periplasm] + Hexanoate (n-C6:0) [periplasm] <=> H+ [cytosol] + Hexanoate (n-C6:0) [cytosol] | several | - | - | -
H+/K+ gastric/non-gastric P-ATPase and ABC ATPase (periplasm) | ATP [cytosol] + H2O [cytosol] + Potassium [periplasm] => ADP [cytosol] + Potassium [cytosol] + Phosphate [cytosol] + H+ [periplasm] | several | 3.6.3.12 | WP_062358475.1 and WP_062358476.1 and WP_062358477.1 | -
L-homoserineserine efflux via proton symport | L-Homoserine [cytosol] + H+ [periplasm] => H+ [cytosol] + L-Homoserine [periplasm] | several | - | WP_062354943.1 | -
Na+/myo-inositol symporter (periplasm) | Myo-Inositol [periplasm] + Sodium [periplasm] => Myo-Inositol [cytosol] + Sodium [cytosol] | several | - | WP_062351390.1 | -
KDO(2)-lipid IV A transport via ABC system (periplasm) | ATP [cytosol] + H2O [cytosol] + KDO(2)-lipid IV(A) [cytosol] => ADP [cytosol] + H+ [cytosol] + Phosphate [cytosol] + KDO(2)-lipid IV(A) [periplasm] | several | - | WP_062357436.1 or WP_083537620.1 | -
Lactose transport via proton aniport (periplasm) | Lactose [cytosol] + H+ [periplasm] => H+ [cytosol] + Lactose [periplasm] | several | - | WP_062354826.1 | -
D-Malate transport via proton symport (2 H) (periplasm) | 2 H+ [periplasm] + D-Malate [periplasm] => 2 H+ [cytosol] + D-Malate [cytosol] | several | - | WP_062354298.1 | -
Malate transport via proton symport (2 H) (periplasm) | 2 H+ [periplasm] + L-Malate [periplasm] => 2 H+ [cytosol] + L-Malate [cytosol] | several | - | WP_062354298.1 | -
Methanol reversible transport via diffusion (periplasm) | Methanol [periplasm] <=> Methanol [cytosol] | several | - | none (spontaneous) | -
Oxaloacetate transport via proton symport 2 H  periplasm | 2 H+ [periplasm] + Oxaloacetate [periplasm] => 2 H+ [cytosol] + Oxaloacetate [cytosol] | several | - | WP_062354298.1 or WP_062354943.1 | -
Orotate transport via proton symport (2 H) (periplasm) | 2 H+ [periplasm] + Orotate [periplasm] => 2 H+ [cytosol] + Orotate [cytosol] | several | - | WP_062354298.1 | -
Oxalate:Formate antiporter (periplasm) | Formate [cytosol] + Oxalate [periplasm] <=> Oxalate [cytosol] + Formate [periplasm] | several | - | WP_062354758.1 | -
Phosphatidate transport via ABC system (n-C12:0, periplasm) | ATP [cytosol] + H2O [cytosol] + 1,2-didodecanoyl-sn-glycerol 3-phosphate [cytosol] => ADP [cytosol] + H+ [cytosol] + Phosphate [cytosol] + 1,2-didodecanoyl-sn-glycerol 3-phosphate [periplasm] | several | - | WP_062357436.1 or WP_083537620.1 | -
Phosphatidate transport via ABC system (n-C14:0, periplasm) | ATP [cytosol] + H2O [cytosol] + 1,2-ditetradecanoyl-sn-glycerol 3-phosphate [cytosol] => ADP [cytosol] + H+ [cytosol] + Phosphate [cytosol] + 1,2-ditetradecanoyl-sn-glycerol 3-phosphate [periplasm] | several | - | WP_062357436.1 or WP_083537620.1 | -
Phosphatidate transport via ABC system (n-C14:1, periplasm) | ATP [cytosol] + H2O [cytosol] + 1,2-ditetradec-7-enoyl-sn-glycerol 3-phosphate [cytosol] => ADP [cytosol] + H+ [cytosol] + Phosphate [cytosol] + 1,2-ditetradec-7-enoyl-sn-glycerol 3-phosphate [periplasm] | several | - | WP_062357436.1 or WP_083537620.1 | -
Phosphatidate transport via ABC system (n-C16:0, periplasm) | ATP [cytosol] + H2O [cytosol] + 1,2-dihexadecanoyl-sn-glycerol 3-phosphate [cytosol] => ADP [cytosol] + H+ [cytosol] + Phosphate [cytosol] + 1,2-dihexadecanoyl-sn-glycerol 3-phosphate [periplasm] | several | - | WP_062357436.1 or WP_083537620.1 | -
Phosphatidate transport via ABC system (n-C16:1, periplasm) | ATP [cytosol] + H2O [cytosol] + 1,2-dihexadec-9-enoyl-sn-glycerol 3-phosphate [cytosol] => ADP [cytosol] + H+ [cytosol] + Phosphate [cytosol] + 1,2-dihexadec-9-enoyl-sn-glycerol 3-phosphate [periplasm] | several | - | WP_062357436.1 or WP_083537620.1 | -
Phosphatidate transport via ABC system (n-C18:0, periplasm) | ATP [cytosol] + H2O [cytosol] + 1,2-dioctadecanoyl-sn-glycerol 3-phosphate [cytosol] => ADP [cytosol] + H+ [cytosol] + Phosphate [cytosol] + 1,2-dioctadecanoyl-sn-glycerol 3-phosphate [periplasm] | several | - | WP_062357436.1 or WP_083537620.1 | -
Phosphatidate transport via ABC system (n-C18:1, periplasm) | ATP [cytosol] + H2O [cytosol] + 1,2-dioctadec-11-enoyl-sn-glycerol 3-phosphate [cytosol] => ADP [cytosol] + H+ [cytosol] + Phosphate [cytosol] + 1,2-dioctadec-11-enoyl-sn-glycerol 3-phosphate [periplasm] | several | - | WP_062357436.1 or WP_083537620.1 | -
Phenylacetic acid transport via sodium symport MSF | Sodium [periplasm] + Phenylacetic acid [periplasm] <=> Sodium [cytosol] + Phenylacetic acid [cytosol] | several | - | - | -
Phosphatidylethanolamine transport via ABC system (n-C12:0, periplasm) | ATP [cytosol] + H2O [cytosol] + Phosphatidylethanolamine (didodecanoyl, n-C12:0) [cytosol] => ADP [cytosol] + H+ [cytosol] + Phosphate [cytosol] + Phosphatidylethanolamine (didodecanoyl, n-C12:0) [periplasm] | several | - | WP_062357436.1 or WP_083537620.1 | -
Phosphatidylethanolamine transport via ABC system (n-C14:0, periplasm) | ATP [cytosol] + H2O [cytosol] + Phosphatidylethanolamine (ditetradecanoyl, n-C14:0) [cytosol] => ADP [cytosol] + H+ [cytosol] + Phosphate [cytosol] + Phosphatidylethanolamine (ditetradecanoyl, n-C14:0) [periplasm] | several | - | WP_062357436.1 or WP_083537620.1 | -
Phosphatidylethanolamine transport via ABC system (n-C14:1, periplasm) | ATP [cytosol] + H2O [cytosol] + Phosphatidylethanolamine (ditetradec-7-enoyl, n-C14:1) [cytosol] => ADP [cytosol] + H+ [cytosol] + Phosphate [cytosol] + Phosphatidylethanolamine (ditetradec-7-enoyl, n-C14:1) [periplasm] | several | - | WP_062357436.1 or WP_083537620.1 | -
Phosphatidylethanolamine transport via ABC system (n-C16:0, periplasm) | ATP [cytosol] + H2O [cytosol] + Phosphatidylethanolamine (dihexadecanoyl, n-C16:0) [cytosol] => ADP [cytosol] + H+ [cytosol] + Phosphate [cytosol] + Phosphatidylethanolamine (dihexadecanoyl, n-C16:0) [periplasm] | several | - | WP_062357436.1 or WP_083537620.1 | -
Phosphatidylethanolamine transport via ABC system (n-C16:1, periplasm) | ATP [cytosol] + H2O [cytosol] + Phosphatidylethanolamine (dihexadec-9enoyl, n-C16:1) [cytosol] => ADP [cytosol] + H+ [cytosol] + Phosphate [cytosol] + Phosphatidylethanolamine (dihexadec-9enoyl, n-C16:1) [periplasm] | several | - | WP_062357436.1 or WP_083537620.1 | -
Phosphatidylethanolamine transport via ABC system (n-C18:0, periplasm) | ATP [cytosol] + H2O [cytosol] + Phosphatidylethanolamine (dioctadecanoyl, n-C18:0) [cytosol] => ADP [cytosol] + H+ [cytosol] + Phosphate [cytosol] + Phosphatidylethanolamine (dioctadecanoyl, n-C18:0) [periplasm] | several | - | WP_062357436.1 or WP_083537620.1 | -
Phosphatidylethanolamine transport via ABC system (n-C18:1, periplasm) | ATP [cytosol] + H2O [cytosol] + Phosphatidylethanolamine (dioctadec-11-enoyl, n-C18:1) [cytosol] => ADP [cytosol] + H+ [cytosol] + Phosphate [cytosol] + Phosphatidylethanolamine (dioctadec-11-enoyl, n-C18:1) [periplasm] | several | - | WP_062357436.1 or WP_083537620.1 | -
Phosphatidylglycerol transport via ABC system (n-C12:0, periplasm) | ATP [cytosol] + H2O [cytosol] + Phosphatidylglycerol (didodecanoyl, n-C12:0) [cytosol] => ADP [cytosol] + H+ [cytosol] + Phosphate [cytosol] + Phosphatidylglycerol (didodecanoyl, n-C12:0) [periplasm] | several | - | WP_062357436.1 or WP_083537620.1 | -
Phosphatidylglycerol transport via ABC system (n-C14:0, periplasm) | ATP [cytosol] + H2O [cytosol] + Phosphatidylglycerol (ditetradecanoyl, n-C14:0) [cytosol] => ADP [cytosol] + H+ [cytosol] + Phosphate [cytosol] + Phosphatidylglycerol (ditetradecanoyl, n-C14:0) [periplasm] | several | - | WP_062357436.1 or WP_083537620.1 | -
Phosphatidylglycerol transport via ABC system (n-C14:1, periplasm) | ATP [cytosol] + H2O [cytosol] + Phosphatidylglycerol (ditetradec-7-enoyl, n-C14:1) [cytosol] => ADP [cytosol] + H+ [cytosol] + Phosphate [cytosol] + Phosphatidylglycerol (ditetradec-7-enoyl, n-C14:1) [periplasm] | several | - | WP_062357436.1 or WP_083537620.1 | -
Phosphatidylglycerol transport via ABC system (n-C16:0, periplasm) | ATP [cytosol] + H2O [cytosol] + Phosphatidylglycerol (dihexadecanoyl, n-C16:0) [cytosol] => ADP [cytosol] + H+ [cytosol] + Phosphate [cytosol] + Phosphatidylglycerol (dihexadecanoyl, n-C16:0) [periplasm] | several | - | WP_062357436.1 or WP_083537620.1 | -
Phosphatidylglycerol transport via ABC system (n-C16:1, periplasm) | ATP [cytosol] + H2O [cytosol] + Phosphatidylglycerol (dihexadec-9-enoyl, n-C16:1) [cytosol] => ADP [cytosol] + H+ [cytosol] + Phosphate [cytosol] + Phosphatidylglycerol (dihexadec-9-enoyl, n-C16:1) [periplasm] | several | - | WP_062357436.1 or WP_083537620.1 | -
Phosphatidylglycerol transport via ABC system (n-C18:0, periplasm) | ATP [cytosol] + H2O [cytosol] + Phosphatidylglycerol (dioctadecanoyl, n-C18:0) [cytosol] => ADP [cytosol] + H+ [cytosol] + Phosphate [cytosol] + Phosphatidylglycerol (dioctadecanoyl, n-C18:0) [periplasm] | several | - | WP_062357436.1 or WP_083537620.1 | -
Phosphatidylglycerol transport via ABC system (n-C18:1, periplasm) | ATP [cytosol] + H2O [cytosol] + Phosphatidylglycerol (dioctadec-11-enoyl, n-C18:1) [cytosol] => ADP [cytosol] + H+ [cytosol] + Phosphate [cytosol] + Phosphatidylglycerol (dioctadec-11-enoyl, n-C18:1) [periplasm] | several | - | WP_062357436.1 or WP_083537620.1 | -
Phosphatidylglycerophosphate transport via ABC system (n-C12:0, periplasm) | ATP [cytosol] + H2O [cytosol] + Phosphatidylglycerophosphate (didodecanoyl, n-C12:0) [cytosol] => ADP [cytosol] + H+ [cytosol] + Phosphate [cytosol] + Phosphatidylglycerophosphate (didodecanoyl, n-C12:0) [periplasm] | several | - | WP_062357436.1 or WP_083537620.1 | -
Phosphatidylglycerophosphate transport via ABC system (n-C14:0, periplasm) | ATP [cytosol] + H2O [cytosol] + Phosphatidylglycerophosphate (ditetradecanoyl, n-C14:0) [cytosol] => ADP [cytosol] + H+ [cytosol] + Phosphate [cytosol] + Phosphatidylglycerophosphate (ditetradecanoyl, n-C14:0) [periplasm] | several | - | WP_062357436.1 or WP_083537620.1 | -
Phosphatidylglycerophosphate transport via ABC system (n-C14:1, periplasm) | ATP [cytosol] + H2O [cytosol] + Phosphatidylglycerophosphate (ditetradec-7-enoyl, n-C14:1) [cytosol] => ADP [cytosol] + H+ [cytosol] + Phosphate [cytosol] + Phosphatidylglycerophosphate (ditetradec-7-enoyl, n-C14:1) [periplasm] | several | - | WP_062357436.1 or WP_083537620.1 | -
Phosphatidylglycerophosphate transport via ABC system (n-C16:0, periplasm) | ATP [cytosol] + H2O [cytosol] + Phosphatidylglycerophosphate (dihexadecanoyl, n-C16:0) [cytosol] => ADP [cytosol] + H+ [cytosol] + Phosphate [cytosol] + Phosphatidylglycerophosphate (dihexadecanoyl, n-C16:0) [periplasm] | several | - | WP_062357436.1 or WP_083537620.1 | -
Phosphatidylglycerophosphate transport via ABC system (n-C16:1, periplasm) | ATP [cytosol] + H2O [cytosol] + Phosphatidylglycerophosphate (dihexadec-9-enoyl, n-C16:1) [cytosol] => ADP [cytosol] + H+ [cytosol] + Phosphate [cytosol] + Phosphatidylglycerophosphate (dihexadec-9-enoyl, n-C16:1) [periplasm] | several | - | WP_062357436.1 or WP_083537620.1 | -
Phosphatidylglycerophosphate transport via ABC system (n-C18:0, periplasm) | ATP [cytosol] + H2O [cytosol] + Phosphatidylglycerophosphate (dioctadecanoyl, n-C18:0) [cytosol] => ADP [cytosol] + H+ [cytosol] + Phosphate [cytosol] + Phosphatidylglycerophosphate (dioctadecanoyl, n-C18:0) [periplasm] | several | - | WP_062357436.1 or WP_083537620.1 | -
Phosphatidylglycerophosphate transport via ABC system (n-C18:1, periplasm) | ATP [cytosol] + H2O [cytosol] + Phosphatidylglycerophosphate (dioctadec-11-enoyl, n-C18:1) [cytosol] => ADP [cytosol] + H+ [cytosol] + Phosphate [cytosol] + Phosphatidylglycerophosphate (dioctadec-11-enoyl, n-C18:1) [periplasm] | several | - | WP_062357436.1 or WP_083537620.1 | -
Inorganic diphosphatase (one proton translocation) (periplasm) | H2O [cytosol] + Diphosphate [cytosol] => 2 Phosphate [cytosol] + H+ [periplasm] | several | 3.6.1.1 | WP_062357469.1 | -
Na+/Propionate symporter (periplasm) | Sodium [periplasm] + Propionate (n-C3:0) [periplasm] => Sodium [cytosol] + Propionate (n-C3:0) [cytosol] | several | - | - | -
L-proline reversible transport via proton symport (periplasm) | H+ [periplasm] + L-Proline [periplasm] <=> H+ [cytosol] + L-Proline [cytosol] | several | - | WP_062353617.1 or WP_062355798.1 | -
Putrescine transport via ABC system (periplasm) | ATP [cytosol] + H2O [cytosol] + Putrescine [periplasm] => ADP [cytosol] + H+ [cytosol] + Phosphate [cytosol] + Putrescine [cytosol] | several | 3.6.3.31 | (WP_062354534.1 and WP_062356725.1 and WP_062356943.1 and WP_062356945.1) or (WP_062356725.1 and WP_062356728.1 and WP_062356730.1 and WP_062356943.1) or (WP_062356725.1 and WP_062356728.1 and WP_062356733.1 and WP_062356943.1) or (WP_062356725.1 and WP_062356728.1 and WP_062356943.1 and WP_062356945.1) or (WP_062356725.1 and WP_062356943.1 and WP_062356945.1 and WP_062357597.1) | -
Salmochelin S4 transport via ABC system periplasm | ATP [cytosol] + H2O [cytosol] + Salmochelin-S4 [cytosol] => ADP [cytosol] + H+ [cytosol] + Phosphate [cytosol] + Salmochelin-S4 [periplasm] | several | - | - | -
Shikimate transport in via proton symport (periplasm) | H+ [periplasm] + Shikimate [periplasm] => H+ [cytosol] + Shikimate [cytosol] | several | - | WP_062353617.1 or WP_062356753.1 | -
Sulfite transport via ABC system (periplasm) | ATP [cytosol] + H2O [cytosol] + Sulfite [periplasm] => ADP [cytosol] + H+ [cytosol] + Phosphate [cytosol] + Sulfite [cytosol] | several | - | WP_062354795.1 and WP_062354797.1 and WP_062354802.1 and WP_083537814.1 | -
Spermidine transport out via proton antiport (periplasm) | Spermidine [cytosol] + H+ [periplasm] => H+ [cytosol] + Spermidine [periplasm] | several | - | WP_062357965.1 or (WP_062357965.1 and WP_062358304.1) | -
D Tartrate facilitated transport periplasm | D-tartrate [periplasm] <=> D-tartrate [cytosol] | several | - | - | -
L-tyrosine reversible transport via proton symport (periplasm) | H+ [periplasm] + L-Tyrosine [periplasm] <=> H+ [cytosol] + L-Tyrosine [cytosol] | several | - | WP_062356035.1 | -
UHBZ1t LPAREN pp RPAREN | H+ [periplasm] + 4-Hydroxybenzoate [periplasm] <=> 4-Hydroxybenzoate [cytosol] + H+ [cytosol] | several | - | - | -
L-arabinose transport via proton symport (periplasm) | L-Arabinose [periplasm] + H+ [periplasm] <=> L-Arabinose [cytosol] + H+ [cytosol] | several | - | - | -
L-arabinose transport via proton antiport (periplasm) | L-Arabinose [cytosol] + H+ [periplasm] => H+ [cytosol] + L-Arabinose [periplasm] | several | - | WP_062354826.1 | -
Arsenate reversible transport via symport (periplasm) | H+ [periplasm] + Arsenate [periplasm] <=> Arsenate [cytosol] + H+ [cytosol] | several | - | WP_062350902.1 | -
Arsenate transporter via sodium antiport (periplasm) | Arsenate [cytosol] + Sodium [periplasm] => Sodium [cytosol] + Arsenate [periplasm] | several | - | WP_062350228.1 | -
D-carnitine outward transport (H+ antiport) | D-Carnitine [periplasm] + H+ [periplasm] <=> D-Carnitine [cytosol] + H+ [cytosol] | several | - | WP_062353617.1 or WP_062355798.1 | -
L-carnitine/D-carnitine antiporter (periplasm) | D-Carnitine [cytosol] + L-Carnitine [periplasm] => L-Carnitine [cytosol] + D-Carnitine [periplasm] | several | - | - | -
D-arabinose transport via proton symport (periplasm) | H+ [periplasm] + D Arabinose [periplasm] => H+ [cytosol] + D Arabinose [cytosol] | several | - | WP_062358346.1 | -
D-arabinose transport via proton antiport (periplasm) | H+ [periplasm] + D Arabinose [cytosol] => H+ [cytosol] + D Arabinose [periplasm] | several | - | WP_062354826.1 or WP_062357404.1 | -
Indole transport via proton symport, irreversible (periplasm) | H+ [cytosol] + Indole [cytosol] => H+ [periplasm] + Indole [periplasm] | several | - | WP_062356215.1 or (WP_062356212.1 and WP_062356215.1) or (WP_062356212.1 and WP_062356215.1 and WP_062357321.1) | -
Indole transport via proton symport, reversible (periplasm) | H+ [periplasm] + Indole [periplasm] <=> H+ [cytosol] + Indole [cytosol] | several | - | - | -
Melibiose transport in via symport (periplasm) | H+ [periplasm] + Melibiose [periplasm] => H+ [cytosol] + Melibiose [cytosol] | several | - | - | -
Melibiose transport in via antiport (periplasm) | Melibiose [cytosol] + H+ [periplasm] => H+ [cytosol] + Melibiose [periplasm] | several | - | WP_062354826.1 | -
Succinate transport via proton symport (2 H) (periplasm) | 2 H+ [periplasm] + Succinate [periplasm] => 2 H+ [cytosol] + Succinate [cytosol] | several | - | WP_062354298.1 | -
Succinate transport out via proton antiport (periplasm) | Succinate [cytosol] + H+ [periplasm] => H+ [cytosol] + Succinate [periplasm] | several | - | - | -
L-threonine efflux transport via proton antiport (periplasm) | L-Threonine [cytosol] + H+ [periplasm] => H+ [cytosol] + L-Threonine [periplasm] | several | - | WP_062354943.1 | -
L-threonine reversible transport via proton symport (periplasm) | H+ [periplasm] + L-Threonine [periplasm] <=> H+ [cytosol] + L-Threonine [cytosol] | several | - | - | -

Genes: WP_062354687.1, WP_062354298.1, WP_062353052.1, WP_062354826.1, WP_083537855.1, WP_062350228.1, WP_062350902.1, WP_062355487.1, WP_062353617.1, WP_062355798.1, WP_062354795.1, WP_062354797.1, WP_062354802.1, WP_083537814.1, WP_062351308.1, WP_062351311.1, WP_062358346.1, WP_062357404.1, WP_062353579.1, WP_062355620.1, WP_062355953.1, WP_062352823.1, WP_062351385.1, WP_062354312.1, WP_062356715.1, WP_062355172.1, WP_062358475.1, WP_062358476.1, WP_062358477.1, WP_062354943.1, WP_062356215.1, WP_062356212.1, WP_062357321.1, WP_062351390.1, WP_062357436.1, WP_083537620.1, WP_062354758.1, WP_062357469.1, WP_062354534.1, WP_062356725.1, WP_062356943.1, WP_062356945.1, WP_062356728.1, WP_062356730.1, WP_062356733.1, WP_062357597.1, WP_062356753.1, WP_062357965.1, WP_062358304.1, WP_062356035.1